Fructose and mannose metabolism in Escherichia coli KTE102
Subsystem of AGORA2 Escherichia coli KTE102, a genome-scale metabolic model of Escherichia coli KTE102, version 2.01. It holds 29 reactions and 55 genes.

1. ATP:D-allose 6-phosphotransferase
   D-Allose + ATP ⇌ ADP + D-Allose 6-phosphate + H+  (cytosol)
   Genes: WP_000291257.1

2. alpha-D-mannosyl-3-phosphoglycerate phosphohydrolase
   2-(alpha-D-Mannosyl)-3-phosphoglycerate + H2O ⇌ H+ + 2(alpha-D-Mannosyl)-D-glycerate + phosphate  (cytosol)
   Genes: WP_000213425.1

3. ATP:erythritol 4-phosphotransferase
   ATP + Erythritol ⇌ ADP + D-Erythritol 4-phosphate  (cytosol)
   Genes: WP_000136788.1 or A1WO_RS18615

4. Fructose-2, 6-Bisphosphate 2-Phosphatase, EC 3.1.3.46
   beta-D-fructofuranose 2,6-bisphosphate(4-) + H2O → D-Fructose 6-phosphate + phosphate  (cytosol)
   Genes: A1WO_RS13965
   KEGG R02731; MetaNetX MNXR99466

5. ADP:D-fructose-6-phosphate 1-phosphotransferase
   ADP + D-Fructose 6-phosphate ⇌ AMP + D-Fructose 1,6-bisphosphate + H+  (cytosol)
   Genes: WP_016244794.1 or A1WO_RS19460 or WP_016244083.1 or WP_001300603.1

6. mannitol-1-phosphate 5-dehydrogenase, EC 1.1.1.17
   D-Mannitol 1-phosphate + NAD+ ⇌ D-Fructose 6-phosphate + H+ + NADH  (cytosol)
   Genes: (WP_071528521.1 or WP_000645423.1 or A1WO_RS20395 or WP_071586464.1) or (WP_071528521.1 or WP_000645423.1 or A1WO_RS20395 or WP_071586464.1)
   MetaNetX MNXR83262

7. Mannose-6-Phosphate Isomerase, EC 5.3.1.8
   D-Mannose 6-phosphate ⇌ D-Fructose 6-phosphate  (cytosol)
   Genes: A1WO_RS05970 or A1WO_RS08485 or WP_016244645.1 or A1WO_RS05950
   KEGG R01819; MetaNetX MNXR101382

8. sorbitol-6-phosphate dehydrogenase, EC 1.1.1.140
   NAD+ + D-Sorbitol 6-phosphate ⇌ D-Fructose 6-phosphate + H+ + NADH  (cytosol)
   Genes: (A1WO_RS02695 or A1WO_RS18120 or WP_001195423.1) or (WP_001195423.1 or A1WO_RS18120 or A1WO_RS02695)
   MetaNetX MNXR84172

9. L-fucose isomerase, EC 5.3.1.25
   L-fucose ⇌ L-fuculose  (cytosol)
   Genes: A1WO_RS02170 or WP_000724153.1
   MetaNetX MNXR2192

10. L-fuculokinase, EC 2.7.1.51
   ATP + L-fuculose → ADP + L-Fuculose 1-phosphate + H+  (cytosol)
   Genes: WP_000808394.1 or A1WO_RS02165
   MetaNetX MNXR2193

11. L-fuculose 1-phosphate aldolase, EC 4.1.2.17
   L-Fuculose 1-phosphate ⇌ Dihydroxyacetone phosphate + (S)-lactaldehyde  (cytosol)
   Genes: A1WO_RS02180 or (A1WO_RS00790 or WP_016245129.1)
   MetaNetX MNXR82812

12. D-Fructose 1-Phosphate D-Glyceraldehyde-3-Phosphate-Lyase, EC 4.1.2.13
   D-Fructose 1-phosphate ⇌ Dihydroxyacetone phosphate + D-Glyceraldehyde  (cytosol)
   Genes: A1WO_RS01770 or WP_000440781.1
   Rhea 30854; KEGG R02568; MetaNetX MNXR99460

13. Rhamnulose-1-phosphate aldolase, EC 4.1.2.19
   L-Rhamnulose 1-phosphate ⇌ Dihydroxyacetone phosphate + (S)-lactaldehyde  (cytosol)
   Genes: WP_001179764.1 or A1WO_RS18730
   MetaNetX MNXR84117

14. Triokinase, EC 2.7.1.28
   ATP + D-Glyceraldehyde → ADP + Glyceraldehyde 3-phosphate + H+  (cytosol)
   Genes: A1WO_RS13815 or WP_001299416.1
   KEGG R01059; MetaNetX MNXR104940

15. Fucokinase, EC 2.7.1.52
   ATP + L-fucose → ADP + L-Fucose 1-phosphate + H+  (cytosol)
   Genes: A1WO_RS05335 or WP_000091263.1
   MetaNetX MNXR99595

16. Hexokinase (D-Mannose:ATP), EC 2.7.1.1, 2.7.1.7
   ATP + D-Mannose → ADP + H+ + D-Mannose 6-phosphate  (cytosol)
   Rhea 11031; KEGG R01326; MetaNetX MNXR95795

17. Phosphomannomutase, EC 5.4.2.8
   D-Mannose 1-phosphate ⇌ D-Mannose 6-phosphate  (cytosol)
   Genes: A1WO_RS05975
   Rhea 11143; KEGG R01818; MetaNetX MNXR101729

18. Mannose-1-Phosphate Guanylyltransferase (GDP), EC 2.7.7.22
   GDP + H+ + D-Mannose 1-phosphate → GDP-alpha-D-mannose(2-) + phosphate  (cytosol)
   Genes: (A1WO_RS05970 or A1WO_RS05950) or (A1WO_RS05970 or A1WO_RS05950)
   Rhea 12908; KEGG R00883; MetaNetX MNXR101376

19. GDP-D-Mannose Dehydratase, EC 4.2.1.47
   GDP-alpha-D-mannose(2-) → GDP-4-dehydro-6-deoxy-alpha-D-mannose(2-) + H2O  (cytosol)
   Genes: WP_016244814.1 or A1WO_RS05920
   Rhea 23823; KEGG R00888; MetaNetX MNXR100377

20. GDP-L-Fucose Synthase, EC 1.1.1.271
   GDP-4-dehydro-6-deoxy-alpha-D-mannose(2-) + H+ + NADPH → GDP-L-fucose(2-) + NADP+  (cytosol)
   Genes: A1WO_RS05925
   Rhea 18888; KEGG R05692; MetaNetX MNXR100108

21. Alpha-galactosidase (EC 3.2.1.22)
   H2O + mannotriose (beta-1,4) ⇌ D-Galactose + Melibiose  (cytosol)
   Genes: A1WO_RS17990
   MetaNetX MNXR79744

22. mannitol 1 phosphatase
   H2O + D-Mannitol 1-phosphate → D-Mannitol + phosphate  (cytosol)
   Genes: A1WO_RS11380
   MetaNetX MNXR33003

23. L-rhamnose isomerase, EC 5.3.1.14
   L-Rhamnose ⇌ L-Rhamnulose  (cytosol)
   Genes: (A1WO_RS18725 or WP_000211502.1) or (WP_000211502.1 or A1WO_RS18725)
   MetaNetX MNXR4630

24. rhamnulokinase, EC 2.7.1.5
   ATP + L-Rhamnulose → ADP + H+ + L-Rhamnulose 1-phosphate  (cytosol)
   Genes: WP_016244087.1 or A1WO_RS18720
   MetaNetX MNXR4631

25. salicylaldehyde:NAD+ oxidoreductase
   H2O + NAD+ + Salicylaldehyde ⇌ 2 H+ + NADH + Salicylic acid, o-Hydroxybenzoic acid  (cytosol)
   Genes: A1WO_RS21215 or WP_001289165.1 or WP_000799956.1

26. L-sorbose 1-phosphate reductase, EC 1.1.1.-
   NADPH + L-Sorbose 1-phosphate ⇌ NADP+ + D-Sorbitol 6-phosphate  (cytosol)
   Genes: A1WO_RS18145 or WP_016244111.1
   MetaNetX MNXR59462

27. xylose isomerase, EC 5.3.1.5
   D-glucose ⇌ D-Fructose  (cytosol)
   Genes: (A1WO_RS20555 or WP_001149581.1) or (WP_000789986.1 or A1WO_RS18095)
   MetaNetX MNXR93649

28. Hexokinase (D-Fructose:ATP), EC 2.7.1.1, 2.7.1.4
   ATP + D-Fructose → ADP + D-Fructose 6-phosphate + H+  (cytosol)
   KEGG R00867; MetaNetX MNXR100614

29. Ketohexokinase, EC 2.7.1.3
   ATP + D-Fructose → ADP + D-Fructose 1-phosphate + H+  (cytosol)
   Genes: A1WO_RS18380
   Rhea 18148; KEGG R00866; MetaNetX MNXR100936